iFF708 (Sophlechim/Modelagem-in-silico-de-plataformas-microbianas-em-escala-gen-mica): Anaplerotic reactions
Organism: Saccharomyces cerevisiae S288C
9 reactions and 9 genes.

1. NAD-dependent malic enzyme, mitochondrial (MAE1), EC 1.1.1.38
   malate_C4H6O5 + NADP(+)_C21H28N7O17P3 => CO2_CO2 + NADPH_C21H30N7O17P3 + pyruvate_C3H4O3  (mitochondrion)
   Genes: MAE1 [YKL029C]

2. Fructose-1,6-bisphosphatase (FBP1), EC 3.1.3.11
   beta-D-fructofuranose 1,6-bisphosphate_C6H14O12P2 => phosphate_H3O4P + beta-D-fructofuranose 6-phosphate_C6H13O9P  (cytosol)
   Genes: FBP1 [YLR377C]

3. Isocitrate lyase (ICL1), EC 4.1.3.1
   isocitrate_C6H8O7 => succinate_C4H6O4 + glyoxylate_C2H2O3  (cytosol)
   Genes: ICL1 [YER065C]

4. Malate synthase 1, glyoxysomal (MLS1), EC 2.3.3.9
   acetyl-CoA_C23H38N7O17P3S + glyoxylate_C2H2O3 => malate_C4H6O5 + coenzyme A_C21H36N7O16P3S  (cytosol)
   Genes: MLS1 [YNL117W]

5. Malate synthase 2, glyoxysomal (DAL7), EC 2.3.3.9
   acetyl-CoA_C23H38N7O17P3S + glyoxylate_C2H2O3 => malate_C4H6O5 + coenzyme A_C21H36N7O16P3S  (cytosol)
   Genes: DAL7 [YIR031C]

6. Mitochondrial 2-methylisocitrate lyase (ICL2), EC 4.1.3.30
   isocitrate_C6H8O7 => succinate_C4H6O4 + glyoxylate_C2H2O3  (cytosol)
   Genes: ICL2 [YPR006C]

7. Pyruvate carboxylase 2 (PYC2), EC 6.4.1.1
   pyruvate_C3H4O3 + ATP_C10H16N5O13P3 + CO2_CO2 => phosphate_H3O4P + oxaloacetate_C4H4O5 + ADP_C10H15N5O10P2  (cytosol)
   Genes: PYC2 [YBR218C]

8. Phosphoenolpyruvate carboxykinase [ATP] (PCK1), EC 4.1.1.49
   oxaloacetate_C4H4O5 + ATP_C10H16N5O13P3 => phosphoenolpyruvate_C3H5O6P + ADP_C10H15N5O10P2 + CO2_CO2  (cytosol)
   Genes: PCK1 [YKR097W]

9. Pyruvate carboxylase 1 (PYC1), EC 6.4.1.1
   pyruvate_C3H4O3 + ATP_C10H16N5O13P3 + CO2_CO2 => phosphate_H3O4P + oxaloacetate_C4H4O5 + ADP_C10H15N5O10P2  (cytosol)
   Genes: PYC1 [YGL062W]